One subsystem of AGORA 1.03 Prevotella disiens JCM 6334 = ATCC 29426, a genome-scale metabolic model of Prevotella disiens JCM 6334 = ATCC 29426: 6 reactions and 7 genes.

reaction | equation | compartment | EC | gene rule | PMID
arabinose-5-phosphate isomerase | D-ribulose 5-phosphate(2-) ⇌ D-Arabinose 5-phosphate | cytosol | 5.3.1.13 | g.208292.CDS.331 | -
L-arabinose isomerase | L-arabinose ⇌ L-Ribulose | cytosol | 5.3.1.4, 5.3.1.5 | g.208292.CDS.741 | -
D ribose aldose ketose isomerase | D-ribose ⇌ D-ribulose | cytosol | - | g.208292.CDS.190 | -
L-ribulose-5-phosphate 3-epimerase | L-Ribulose 5-phosphate ⇌ L-Xylulose 5-phosphate | cytosol | - | g.208292.CDS.746 | -
UDPglucoseNAD+ oxidoreductase | Water + 2 Nicotinamide adenine dinucleotide + UDPglucose ⇌ 3 proton + 2 Nicotinamide adenine dinucleotide - reduced + UDP-D-glucuronate | cytosol | - | g.208292.CDS.1462 or g.208292.CDS.176 | -
xylose isomerase | aldehydo-D-xylose ⇌ D-xylulose | cytosol | 5.3.1.5 | g.208292.CDS.1489 | -

Subsystem: Pentose and glucuronate interconversions